BiGGr 562_63882: Membrane Lipid Metabolism
Organism: Escherichia coli (genome 562.63882)
29 reactions and 10 genes.
The model file names no subsystems; reactions are grouped by the subsystem or pathway that their identifiers have in BiGG, VMH, KEGG or MetaCyc, so a group may be only a fragment of its pathway.

- oleoyl-CoA(4-) <=> trans-2-octadecenoyl-CoA(4-) in the cytosol. 3-cis-2-trans-enoyl-CoA isomerase (EC 5.3.3.8), encoded by GAP.
- (3S)-3-hydroxyoctadecanoyl-CoA(4-) <=> H2O + trans-2-octadecenoyl-CoA(4-) in the cytosol. 3-hydroxyacyl-CoA dehydratase (3-hydroxyoctadecanoyl-CoA) (EC 4.2.1.134, 4.2.1.17), encoded by FNNBMCIH_02391. Rhea 78603.
- (9Z)-myristoleoyl-CoA(4-) <=> trans-tetradec-2-enoyl-CoA(4-) in the cytosol. 3-cis-2-trans-enoyl-CoA isomerase (EC 5.3.3.8), encoded by GAP.
- (S)-3-hydroxytetradecanoyl-CoA(4-) <=> H2O + trans-tetradec-2-enoyl-CoA(4-) in the cytosol. 3-hydroxyacyl-CoA dehydratase (3-hydroxytetradecanoyl-CoA) (EC 4.2.1.17, 4.2.1.74), encoded by FNNBMCIH_02391. Rhea 31171.
- palmitoleoyl-CoA(4-) <=> (E)-hexadec-2-enoyl-CoA(4-) in the cytosol. 3-cis-2-trans-enoyl-CoA isomerase (EC 5.3.3.8), encoded by GAP. Rhea 28771.
- (S)-3-hydroxypalmitoyl-CoA(4-) <=> H2O + (E)-hexadec-2-enoyl-CoA(4-) in the cytosol. 3-hydroxyacyl-CoA dehydratase (3-hydroxyhexadecanoyl-CoA) (EC 4.2.1.17, 4.2.1.74), encoded by FNNBMCIH_02391. Rhea 31163.
- (S)-3-hydroxydecanoyl-CoA(4-) <=> trans-dec-2-enoyl-CoA(4-) + H2O in the cytosol. 3-hydroxyacyl-CoA dehydratase (3-hydroxydecanoyl-CoA) (EC 4.2.1.17, 4.2.1.74), encoded by FNNBMCIH_02391. Rhea 31191.
- acetyl-CoA(4-) + ATP(4-) + hydrogencarbonate => ADP(3-) + hydron + malonyl-CoA(5-) + phosphate in the cytosol. acetyl-CoA carboxylase (EC 6.4.1.2), encoded by FNNBMCIH_02374 and FNNBMCIH_03429 and FNNBMCIH_03430 and FNNBMCIH_00216. Rhea 11308.
- 3-oxotetradecanoyl-CoA(4-) + hydron + NADH(2-) <=> (S)-3-hydroxytetradecanoyl-CoA(4-) + NAD(1-) in the cytosol. 3-hydroxyacyl-CoA dehydrogenase (3-oxotetradecanoyl-CoA) (EC 1.1.1.211, 1.1.1.35), encoded by FNNBMCIH_02391. Rhea 31167.
- 3-oxodecanoyl-CoA(4-) + hydron + NADH(2-) <=> (S)-3-hydroxydecanoyl-CoA(4-) + NAD(1-) in the cytosol. 3-hydroxyacyl-CoA dehydrogenase (3-oxodecanoyl-CoA) (EC 1.1.1.211, 1.1.1.35), encoded by FNNBMCIH_02391. Rhea 31187.
- 3-oxolauroyl-CoA(4-) + hydron + NADH(2-) <=> (S)-3-hydroxylauroyl-CoA(4-) + NAD(1-) in the cytosol. 3-hydroxyacyl-CoA dehydrogenase (3-oxododecanoyl-CoA) (EC 1.1.1.211, 1.1.1.35), encoded by FNNBMCIH_02391. Rhea 31179.
- (S)-3-hydroxylauroyl-CoA(4-) <=> trans-dodec-2-enoyl-CoA(4-) + H2O in the cytosol. 3-hydroxyacyl-CoA dehydratase (3-hydroxydodecanoyl-CoA) (EC 4.2.1.17, 4.2.1.74), encoded by FNNBMCIH_02391. Rhea 31075.
- 3-oxopalmitoyl-CoA(4-) + hydron + NADH(2-) <=> (S)-3-hydroxypalmitoyl-CoA(4-) + NAD(1-) in the cytosol. 3-hydroxyacyl-CoA dehydrogenase (3-oxohexadecanoyl-CoA) (EC 1.1.1.211, 1.1.1.35), encoded by FNNBMCIH_02391. Rhea 31159.
- acetoacetyl-CoA(4-) + hydron + NADH(2-) <=> (S)-3-hydroxybutanoyl-CoA(4-) + NAD(1-) in the cytosol. 3-hydroxyacyl-CoA dehydrogenase (acetoacetyl-CoA) (EC 1.1.1.35), encoded by FNNBMCIH_02391. Rhea 30799.
- (S)-3-hydroxybutanoyl-CoA(4-) <=> crotonoyl-CoA(4-) + H2O in the cytosol. 3-hydroxyacyl-CoA dehydratase (3-hydroxybutanoyl-CoA) (EC 4.2.1.150, 4.2.1.17, 4.2.1.55), encoded by FNNBMCIH_02391. Rhea 26558.
- 3-oxohexanoyl-CoA(4-) + hydron + NADH(2-) <=> (S)-3-hydroxyhexanoyl-CoA(4-) + NAD(1-) in the cytosol. 3-hydroxyacyl-CoA dehydrogenase (3-oxohexanoyl-CoA) (EC 1.1.1.211, 1.1.1.35), encoded by FNNBMCIH_02391. Rhea 31143.
- (S)-3-hydroxyhexanoyl-CoA(4-) <=> H2O + trans-hex-2-enoyl-CoA(4-) in the cytosol. 3-hydroxyacyl-CoA dehydratase (3-hydroxyhexanoyl-CoA) (EC 4.2.1.17, 4.2.1.74), encoded by FNNBMCIH_02391. Rhea 30547.
- 3-oxooctanoyl-CoA(4-) + hydron + NADH(2-) <=> (S)-3-hydroxyoctanoyl-CoA(4-) + NAD(1-) in the cytosol. 3-hydroxyacyl-CoA dehydrogenase (3-oxooctanoyl-CoA) (EC 1.1.1.211, 1.1.1.35), encoded by FNNBMCIH_02391. Rhea 31195.
- (S)-3-hydroxyoctanoyl-CoA(4-) <=> H2O + trans-oct-2-enoyl-CoA(4-) in the cytosol. 3-hydroxyacyl-CoA dehydratase (3-hydroxyoctanoyl-CoA) (EC 4.2.1.17, 4.2.1.74), encoded by FNNBMCIH_02391. Rhea 31199.
- 3-oxooctadecanoyl-CoA(4-) + hydron + NADH(2-) <=> (3S)-3-hydroxyoctadecanoyl-CoA(4-) + NAD(1-) in the cytosol. 3-hydroxyacyl-CoA dehydrogenase (3-oxooctadecanoyl-CoA), peroxisomal (EC 1.1.1.35), encoded by FNNBMCIH_02391. Rhea 78739.
- acetyl-CoA(4-) + myristoyl-CoA(4-) <=> 3-oxopalmitoyl-CoA(4-) + coenzyme A(4-) in the cytosol. acetyl-CoA C-acyltransferase (tetradecanoyl-CoA) (r), encoded by FNNBMCIH_02392 or FNNBMCIH_04086. Rhea 18161.
- acetyl-CoA(4-) + butyryl-CoA(4-) <=> 3-oxohexanoyl-CoA(4-) + coenzyme A(4-) in the cytosol. acetyl-CoA C-acyltransferase (butanoyl-CoA) (r) (EC 2.3.1.16, 2.3.1.9), encoded by FNNBMCIH_02392 or FNNBMCIH_04086. Rhea 31111.
- acetyl-CoA(4-) + hexanoyl-CoA(4-) <=> 3-oxooctanoyl-CoA(4-) + coenzyme A(4-) in the cytosol. acetyl-CoA C-acyltransferase (hexanoyl-CoA) (r) (EC 2.3.1.9), encoded by FNNBMCIH_02392 or FNNBMCIH_04086. Rhea 31203.
- acetyl-CoA(4-) + octanoyl-CoA(4-) <=> 3-oxodecanoyl-CoA(4-) + coenzyme A(4-) in the cytosol. acetyl-CoA C-acyltransferase (octanoyl-CoA) (r) (EC 2.3.1.16, 2.3.1.9), encoded by FNNBMCIH_02392 or FNNBMCIH_04086. Rhea 31087.
- acetyl-CoA(4-) + decanoyl-CoA(4-) <=> 3-oxolauroyl-CoA(4-) + coenzyme A(4-) in the cytosol. acetyl-CoA C-acyltransferase (decanoyl-CoA) (r) (EC 2.3.1.9), encoded by FNNBMCIH_04086 or FNNBMCIH_02392. Rhea 31183.
- acetyl-CoA(4-) + lauroyl-CoA(4-) <=> 3-oxotetradecanoyl-CoA(4-) + coenzyme A(4-) in the cytosol. acetyl-CoA C-acyltransferase (dodecanoyl-CoA) (r), encoded by FNNBMCIH_02392 or FNNBMCIH_04086. Rhea 31091.
- 2 acetyl-CoA(4-) <=> acetoacetyl-CoA(4-) + coenzyme A(4-) in the cytosol. acetyl-CoA C-acetyltransferase (EC 2.3.1.9), encoded by FNNBMCIH_02277 or FNNBMCIH_02392 or FNNBMCIH_04086. Rhea 21036.
- 3-oxooctadecanoyl-CoA(4-) + coenzyme A(4-) <=> acetyl-CoA(4-) + palmitoyl-CoA(4-) in the cytosol. acetyl-CoA acyltransferase (hexadecanoyl-CoA), (r), encoded by FNNBMCIH_02392 or FNNBMCIH_04086. Rhea 35279.
- acetyl-CoA(4-) + oxalate(2-) <=> acetate + oxalyl-CoA(5-) in the cytosol. acetyl-CoA:oxalate CoA-transferase, encoded by FNNBMCIH_02415. Rhea 37883.